One subsystem of Sedimentibacter.8_gf (freiburgermsu/MSCommunity), a genome-scale metabolic model of an organism or community that the file does not name: 6 reactions and 6 genes.
The model file names no subsystems; reactions are grouped by the subsystem or pathway that their identifiers have in BiGG, VMH, KEGG or MetaCyc, so a group may be only a fragment of its pathway.

1. ATP phosphohydrolase (molybdate-importing), EC 3.6.3.29, 3.A.1.8.-
   H2O [cytosol] + ATP [cytosol] + Molybdate [extracellular] -> ADP [cytosol] + Phosphate [cytosol] + H+ [cytosol] + Molybdate [cytosol]
   Genes: fde5fbd4507f68a2eabc92fb449d9965_686 or fde5fbd4507f68a2eabc92fb449d9965_507

2. adenylyl-molybdopterin:molybdate molybdate transferase (AMP-forming), EC 2.10.1.1
   Molybdate + 5'-O-{[({[(5aR,8R,9aR)-2-amino-4-oxo-6-sulfanyl-7-sulfido-3,5,5a,8,9a,10-hexahydro-4H-pyrano[3,2-g]pteridin-8-yl]methoxy}phosphinato)oxy]phosphinato}adenosine -> H+ + H2O + AMP + Mo-molybdopterin  (cytosol)
   Genes: fde5fbd4507f68a2eabc92fb449d9965_423

3. [c0], EC 4.6.1.17
   H2O + (8S)-3',8-cyclo-7,8-dihydroguanosine 5'-triphosphate <-> PPi + 8-amino-2,12,12-trihydroxy-4,4a,5a,6,9,10,11,11a,12,12a-decahydro-[1,3,2]dioxaphosphinino[4',5':5,6]pyrano[3,2-g]pteridine 2-oxide  (cytosol)
   Genes: fde5fbd4507f68a2eabc92fb449d9965_271

4. [c0], EC 2.8.1.12
   H2O + 8-amino-2,12,12-trihydroxy-4,4a,5a,6,9,10,11,11a,12,12a-decahydro-[1,3,2]dioxaphosphinino[4',5':5,6]pyrano[3,2-g]pteridine 2-oxide + 2 Thiocarboxylated-MPT-synthases <-> 4 H+ + Molybdopterin + 2 C-terminal Gly-Gly residue  (cytosol)
   Genes: fde5fbd4507f68a2eabc92fb449d9965_504

5. thiocarboxylated molybdopterin synthase:cyclic pyranopterin monophosphate sulfurtransferase, EC 2.8.1.12
   Molybdopterin + 2 MPT-Synthases [c0] -> H2O + 8-amino-2,12,12-trihydroxy-4,4a,5a,6,9,10,11,11a,12,12a-decahydro-[1,3,2]dioxaphosphinino[4',5':5,6]pyrano[3,2-g]pteridine 2-oxide + 2 Thiocarboxylated-MPT-synthases  (cytosol)
   Genes: fde5fbd4507f68a2eabc92fb449d9965_504

6. ATP:molybdopterin adenylyltransferase, EC 2.7.7.75
   ATP + Molybdopterin <-> PPi + 5'-O-{[({[(5aR,8R,9aR)-2-amino-4-oxo-6-sulfanyl-7-sulfido-3,5,5a,8,9a,10-hexahydro-4H-pyrano[3,2-g]pteridin-8-yl]methoxy}phosphinato)oxy]phosphinato}adenosine  (cytosol)
   Genes: fde5fbd4507f68a2eabc92fb449d9965_1263

Subsystem: molybdenum cofactor biosynthesis